EMBL GEMs Porphyromonas somerae KA00683: Transport
Organism: Porphyromonas somerae KA00683
42 reactions and 21 genes.
The model file names no subsystems; reactions are grouped by the subsystem or pathway that their identifiers have in BiGG, VMH, KEGG or MetaCyc, so a group may be only a fragment of its pathway.

reaction | equation | compartment | EC | gene rule | PMID
L arabinitol transport via passive diffusion | L Arabinitol [extracellular space] <=> L Arabinitol [cytosol] | several | - | - | -
N-Acetyl-D-glucosamine transport via PEP:Pyr PTS | Phosphoenolpyruvate [cytosol] + N-Acetyl-D-glucosamine [extracellular space] => N-Acetyl-D-glucosamine 6-phosphate [cytosol] + Pyruvate [cytosol] | several | - | - | -
Adenosine transport in via proton symport | Adenosine [extracellular space] + H+ [extracellular space] => Adenosine [cytosol] + H+ [cytosol] | several | - | WP_060935657.1 | -
L-arabinose transport via proton symport | L-Arabinose [extracellular space] + H+ [extracellular space] <=> L-Arabinose [cytosol] + H+ [cytosol] | several | - | - | -
L asparagine reversible transport via proton symport | L-Asparagine [extracellular space] + H+ [extracellular space] <=> L-Asparagine [cytosol] + H+ [cytosol] | several | - | - | -
Calcium efflux  via ABC system | ATP [cytosol] + Calcium [cytosol] + H2O [cytosol] => ADP [cytosol] + H+ [cytosol] + Phosphate [cytosol] + Calcium [extracellular space] | several | 3.6.3, 3.6.3.8 | WP_060936006.1 | -
Cadmium transport out via ABC system | ATP [cytosol] + Cadmium [cytosol] + H2O [cytosol] => ADP [cytosol] + H+ [cytosol] + Phosphate [cytosol] + Cadmium [extracellular space] | several | 3.6.3.46 | WP_060934782.1 | -
Cadminum transport out via antiport | Cadmium [cytosol] + H+ [extracellular space] + Potassium [extracellular space] => H+ [cytosol] + Potassium [cytosol] + Cadmium [extracellular space] | several | - | WP_082713114.1 | -
Citrate transport in via Co complex | Citrate [extracellular space] + Co2+ [extracellular space] + H+ [extracellular space] => Citrate [cytosol] + Co2+ [cytosol] + H+ [cytosol] | several | - | - | -
Copper export via ATPase | ATP [cytosol] + Cu2+ [cytosol] + H2O [cytosol] => ADP [cytosol] + H+ [cytosol] + Phosphate [cytosol] + Cu2+ [extracellular space] | several | 3.6.3.4 | WP_060934771.1 or WP_060934772.1 | -
Cys Gly transport in via symport | Cys-Gly [extracellular space] + H+ [extracellular space] => Cys-Gly [cytosol] + H+ [cytosol] | several | - | - | -
Cytidine transport in via proton symport | Cytidine [extracellular space] + H+ [extracellular space] => Cytidine [cytosol] + H+ [cytosol] | several | - | WP_060935657.1 | -
D-alanine transport via proton symport | D-Alanine [extracellular space] + H+ [extracellular space] <=> D-Alanine [cytosol] + H+ [cytosol] | several | - | WP_082713188.1 | -
Dodecanoate transport via proton symport | Dodecanoate (n-C12:0) [periplasm] + H+ [periplasm] => Dodecanoate (n-C12:0) [cytosol] + H+ [cytosol] | several | - | - | -
Iron (II) transport via ABC system | ATP [cytosol] + H2O [cytosol] + Fe2+ [extracellular space] => ADP [cytosol] + Fe2+ [cytosol] + H+ [cytosol] + Phosphate [cytosol] | several | - | WP_060935816.1 or WP_060936133.1 or (WP_060935327.1 and WP_060935816.1) | -
D galactose transport in via proton symport | D-Galactose [extracellular space] + H+ [extracellular space] => D-Galactose [cytosol] + H+ [cytosol] | several | - | WP_060934903.1 | -
Galactitol transport via PEP:Pyr PTS | Phosphoenolpyruvate [cytosol] + Galactitol [extracellular space] => Galactitol 1-phosphate [cytosol] + Pyruvate [cytosol] | several | - | - | -
D-gluconate transport via proton symport, reversible | D-Gluconate [extracellular space] + H+ [extracellular space] <=> D-Gluconate [cytosol] + H+ [cytosol] | several | - | - | -
Hexadecanoate transport via proton symport | H+ [periplasm] + Hexadecanoate (n-C16:0) [periplasm] => H+ [cytosol] + Hexadecanoate (n-C16:0) [cytosol] | several | - | WP_060935626.1 | -
L histidine reversible transport via proton symport | H+ [extracellular space] + L-Histidine [extracellular space] <=> H+ [cytosol] + L-Histidine [cytosol] | several | - | - | -
Inosine transport in via proton symport | H+ [extracellular space] + Inosine [extracellular space] => H+ [cytosol] + Inosine [cytosol] | several | - | WP_060935657.1 | -
L-leucine transport in via sodium symport | L-Leucine [periplasm] + Sodium [periplasm] <=> L-Leucine [cytosol] + Sodium [cytosol] | several | - | - | -
Maltose transport via ABC system | ATP [cytosol] + H2O [cytosol] + Maltose [extracellular space] => ADP [cytosol] + H+ [cytosol] + Maltose [cytosol] + Phosphate [cytosol] | several | 3.6.3.19 | - | -
MAN1P transport inout via proton symport | H+ [extracellular space] + D-Mannose 1-phosphate [extracellular space] <=> H+ [cytosol] + D-Mannose 1-phosphate [cytosol] | several | - | - | -
Mannotetraose transport via ABC transporter | ATP [cytosol] + H2O [cytosol] + Mannotetraose [extracellular space] => ADP [cytosol] + H+ [cytosol] + Phosphate [cytosol] + Mannotetraose [cytosol] | several | - | - | -
Magnesium transport via ABC system | ATP [cytosol] + H2O [cytosol] + Magnesium [extracellular space] => ADP [cytosol] + H+ [cytosol] + Magnesium [cytosol] + Phosphate [cytosol] | several | 3.6.3.2 | WP_060935812.1 | -
Nickel transport via ABC system | ATP [cytosol] + H2O [cytosol] + Nickel [extracellular space] => ADP [cytosol] + H+ [cytosol] + Nickel [cytosol] + Phosphate [cytosol] | several | 3.6.3.24 | - | -
Nitrite transport in via proton symport, reversible | H+ [extracellular space] + Nitrite [extracellular space] <=> H+ [cytosol] + Nitrite [cytosol] | several | - | - | -
O-antigen unit (O5) translocase | H+ [periplasm] + Undecaprenyl diphosphate galactose-rhamnose-mannose-abequose-acetyl [cytosol] => H+ [cytosol] + Undecaprenyl diphosphate galactose-rhamnose-mannose-abequose-acetyl [periplasm] | several | - | - | -
O-antigen unit (O5) translocase | Undecaprenyl diphosphate galactose-rhamnose-mannose-abequose-acetyl [periplasm] => Undecaprenyl diphosphate galactose-rhamnose-mannose-abequose-acetyl [extracellular space] | several | - | - | -
Octadecanoate transport via proton symport | H+ [periplasm] + Octadecanoate (n-C18:0) [periplasm] => H+ [cytosol] + Octadecanoate (n-C18:0) [cytosol] | several | - | - | -
Octadecenoate transport via proton symport | H+ [periplasm] + Octadecenoate (n-C18:1) [periplasm] => H+ [cytosol] + Octadecenoate (n-C18:1) [cytosol] | several | - | - | -
Raffinose transport in via proton symport | H+ [extracellular space] + Raffinose [extracellular space] => H+ [cytosol] + Raffinose [cytosol] | several | - | - | -
Ferredoxin:NAD oxidoreductase ( 2 protons traslocation) | 3 H+ [cytosol] + NAD+ [cytosol] + Ferredoxin (reduced form 4:2) [cytosol] => NADH [cytosol] + 2 H+ [extracellular space] + Ferredoxin (oxidized form 4:2) [cytosol] | several | - | WP_009432238.1 and WP_009432252.1 and WP_060935685.1 and WP_060935686.1 and WP_060935687.1 and WP_060935688.1 | -
Sulfate transport in via proton symport | H+ [extracellular space] + Sulfate [extracellular space] => H+ [cytosol] + Sulfate [cytosol] | several | - | WP_060935647.1 | -
Sulfur diffusion | Sulfur [extracellular space] <=> Sulfur [cytosol] | several | - | none (spontaneous) | -
Thymidine transport in via proton symport | H+ [extracellular space] + Thymidine [extracellular space] => H+ [cytosol] + Thymidine [cytosol] | several | - | WP_060935657.1 | -
Thymine transport inout via proton symport | H+ [extracellular space] + Thymine [extracellular space] <=> H+ [cytosol] + Thymine [cytosol] | several | - | - | -
L tryptophan reversible transport via proton symport | H+ [extracellular space] + L-Tryptophan [extracellular space] <=> H+ [cytosol] + L-Tryptophan [cytosol] | several | - | - | -
Tetradecanoate transport via proton symport | H+ [periplasm] + Tetradecanoate (n-C14:0) [periplasm] => H+ [cytosol] + Tetradecanoate (n-C14:0) [cytosol] | several | - | - | -
Uracil transport in via proton symport | H+ [extracellular space] + Uracil [extracellular space] => H+ [cytosol] + Uracil [cytosol] | several | - | WP_060934927.1 | -
Zinc transport out via antiport | Zinc [cytosol] + H+ [extracellular space] + Potassium [extracellular space] => H+ [cytosol] + Potassium [cytosol] + Zinc [extracellular space] | several | - | WP_082713114.1 | -

Genes: WP_060935657.1, WP_060936006.1, WP_060934782.1, WP_082713114.1, WP_060934771.1, WP_060934772.1, WP_082713188.1, WP_060935816.1, WP_060936133.1, WP_060935327.1, WP_060934903.1, WP_060935626.1, WP_060935812.1, WP_009432238.1, WP_009432252.1, WP_060935685.1, WP_060935686.1, WP_060935687.1, WP_060935688.1, WP_060935647.1, WP_060934927.1